Pathway: Purine metabolism - Francisella tularensis subsp. tularensis TI0902
KEGG pathway ftt00230
Organism: Francisella tularensis subsp. tularensis TI0902 (Prokaryotes > Bacteria > other Gammaproteobacteria > Francisella)
Projected from a reference pathway through KEGG orthologs, so not all of it need apply to this organism.
Class: Metabolism > Nucleotide metabolism

[De novo purine biosynthesis, PRPP + glutamine => IMP (module M00048, complete in this genome)]
1. 5-Phospho-alpha-D-ribose 1-diphosphate + L-Glutamine => 5-Phosphoribosylamine. 5-Phosphoribosylamine + Diphosphate + L-Glutamate <=> L-Glutamine + 5-Phospho-alpha-D-ribose 1-diphosphate + H2O (R01072, EC 2.4.2.14). Catalysed by amidophosphoribosyltransferase: purF (FTV_1639).
2. 5-Phosphoribosylamine => 5'-Phosphoribosylglycinamide. ATP + 5-Phosphoribosylamine + Glycine <=> ADP + Orthophosphate + 5'-Phosphoribosylglycinamide (R04144, EC 6.3.4.13). Catalysed by fusion protein PurCD: purCD (FTV_0849).
3. 5'-Phosphoribosylglycinamide => 5'-Phosphoribosyl-N-formylglycinamide. 10-Formyltetrahydrofolate + 5'-Phosphoribosylglycinamide <=> Tetrahydrofolate + 5'-Phosphoribosyl-N-formylglycinamide (R04325, EC 2.1.2.2). Catalysed by phosphoribosylglycinamide formyltransferase 1: purN (FTV_0850). Alternatively: Formate + ATP + 5'-Phosphoribosylglycinamide <=> ADP + Orthophosphate + 5'-Phosphoribosyl-N-formylglycinamide (R06974, EC 6.3.1.21). Catalysed by phosphoribosylglycinamide formyltransferase 2: purT (FTV_1683).
4. 5'-Phosphoribosyl-N-formylglycinamide => 2-(Formamido)-N1-(5'-phosphoribosyl)acetamidine. ATP + 5'-Phosphoribosyl-N-formylglycinamide + L-Glutamine + H2O <=> ADP + Orthophosphate + 2-(Formamido)-N1-(5'-phosphoribosyl)acetamidine + L-Glutamate (R04463, EC 6.3.5.3). Catalysed by phosphoribosylformylglycinamidine synthase: purL (FTV_1638).
5. 2-(Formamido)-N1-(5'-phosphoribosyl)acetamidine => Aminoimidazole ribotide. ATP + 2-(Formamido)-N1-(5'-phosphoribosyl)acetamidine <=> ADP + Orthophosphate + Aminoimidazole ribotide (R04208, EC 6.3.3.1). Catalysed by phosphoribosylformylglycinamidine cyclo-ligase: purM (FTV_0848).
6. Aminoimidazole ribotide => 5-Carboxyamino-1-(5-phospho-D-ribosyl)imidazole. ATP + Aminoimidazole ribotide + HCO3- <=> ADP + Orthophosphate + 5-Carboxyamino-1-(5-phospho-D-ribosyl)imidazole (R07404, EC 6.3.4.18). Catalysed by 5-(carboxyamino)imidazole ribonucleotide synthase: purK (FTV_0852).
7. 5-Carboxyamino-1-(5-phospho-D-ribosyl)imidazole <=> 1-(5-Phospho-D-ribosyl)-5-amino-4-imidazolecarboxylate (R07405, EC 5.4.99.18). Catalysed by 5-(carboxyamino)imidazole ribonucleotide mutase: purE (FTV_0851).
8. 1-(5-Phospho-D-ribosyl)-5-amino-4-imidazolecarboxylate <=> 1-(5'-Phosphoribosyl)-5-amino-4-(N-succinocarboxamide)-imidazole. ATP + 1-(5-Phospho-D-ribosyl)-5-amino-4-imidazolecarboxylate + L-Aspartate <=> ADP + Orthophosphate + 1-(5'-Phosphoribosyl)-5-amino-4-(N-succinocarboxamide)-imidazole (R04591, EC 6.3.2.6). Catalysed by fusion protein PurCD: purCD.
9. 1-(5'-Phosphoribosyl)-5-amino-4-(N-succinocarboxamide)-imidazole <=> 1-(5'-Phosphoribosyl)-5-amino-4-imidazolecarboxamide. 1-(5'-Phosphoribosyl)-5-amino-4-(N-succinocarboxamide)-imidazole <=> Fumarate + 1-(5'-Phosphoribosyl)-5-amino-4-imidazolecarboxamide (R04559, EC 4.3.2.2). Catalysed by adenylosuccinate lyase: purB (FTV_0013).
10. 1-(5'-Phosphoribosyl)-5-amino-4-imidazolecarboxamide => 1-(5'-Phosphoribosyl)-5-formamido-4-imidazolecarboxamide. 10-Formyltetrahydrofolate + 1-(5'-Phosphoribosyl)-5-amino-4-imidazolecarboxamide <=> Tetrahydrofolate + 1-(5'-Phosphoribosyl)-5-formamido-4-imidazolecarboxamide (R04560, EC 2.1.2.3). Catalysed by phosphoribosylaminoimidazolecarboxamide formyltransferase / IMP cyclohydrolase: purH (FTV_0190).
11. 1-(5'-Phosphoribosyl)-5-formamido-4-imidazolecarboxamide <=> IMP. IMP + H2O <=> 1-(5'-Phosphoribosyl)-5-formamido-4-imidazolecarboxamide (R01127, EC 3.5.4.10). Catalysed by phosphoribosylaminoimidazolecarboxamide formyltransferase / IMP cyclohydrolase: purH.

[Guanine ribonucleotide biosynthesis, IMP => GDP,GTP (module M00050, complete in this genome)]
1. IMP => Xanthosine 5'-phosphate. IMP + NAD+ + H2O <=> Xanthosine 5'-phosphate + NADH + H+ (R01130, EC 1.1.1.205). Catalysed by IMP dehydrogenase: guaB (FTV_1259).
2. Xanthosine 5'-phosphate => GMP. ATP + Xanthosine 5'-phosphate + Ammonia <=> AMP + Diphosphate + GMP (R01230, EC 6.3.5.2). Catalysed by GMP synthase (glutamine-hydrolysing): guaA (FTV_0975). Alternatively: ATP + Xanthosine 5'-phosphate + L-Glutamine + H2O <=> AMP + Diphosphate + GMP + L-Glutamate (R01231, EC 6.3.5.2). Catalysed by GMP synthase (glutamine-hydrolysing): guaA.
3. GMP <=> GDP. ATP + GMP <=> ADP + GDP (R00332, EC 2.7.4.8). Catalysed by guanylate kinase: gmk (FTV_1403).
4. GDP <=> GTP. ATP + GDP <=> ADP + GTP (R00330, EC 2.7.4.6). Catalysed by nucleoside-diphosphate kinase: ndk (FTV_0346).

[Adenine ribonucleotide biosynthesis, IMP => ADP,ATP (module M00049, complete in this genome)]
1. IMP => N6-(1,2-Dicarboxyethyl)-AMP. GTP + IMP + L-Aspartate <=> GDP + Orthophosphate + N6-(1,2-Dicarboxyethyl)-AMP (R01135, EC 6.3.4.4). Catalysed by adenylosuccinate synthase: purA (FTV_0191).
2. N6-(1,2-Dicarboxyethyl)-AMP => AMP. N6-(1,2-Dicarboxyethyl)-AMP <=> Fumarate + AMP (R01083, EC 4.3.2.2). Catalysed by adenylosuccinate lyase: purB.
3. AMP <=> ADP. ATP + AMP <=> 2 ADP (R00127, EC 2.7.4.3). Catalysed by adenylate kinase: adk (FTV_1110).
4. ADP <=> ATP. ATP + NDP <=> ADP + Nucleoside triphosphate (R00331, EC 2.7.4.6). Catalysed by nucleoside-diphosphate kinase: ndk.

[Deoxyribonucleotide biosynthesis, ADP/GDP/CDP/UDP => dATP/dGTP/dCTP/dUTP (module M00053, complete in this genome)]
1. ADP => dADP. dADP + Thioredoxin disulfide + H2O <=> Thioredoxin + ADP (R02017, EC 1.17.4.1). Catalysed by ribonucleoside-diphosphate reductase alpha chain: nrdA (FTV_0497); ribonucleoside-diphosphate reductase beta chain: grxC (FTV_0495).
2. dADP <=> dATP. ATP + dADP <=> ADP + dATP (R01137, EC 2.7.4.6). Catalysed by nucleoside-diphosphate kinase: ndk.
3. New starting compound: GDP => dGDP. dGDP + Thioredoxin disulfide + H2O <=> GDP + Thioredoxin (R02019, EC 1.17.4.1). Catalysed by ribonucleoside-diphosphate reductase alpha chain: nrdA; ribonucleoside-diphosphate reductase beta chain: grxC.
4. dGDP <=> dGTP. ATP + dGDP <=> ADP + dGTP (R01857, EC 2.7.4.6). Catalysed by nucleoside-diphosphate kinase: ndk.
5. New starting compound: CDP => dCDP. dCDP + Thioredoxin disulfide + H2O <=> Thioredoxin + CDP (R02024, EC 1.17.4.1). Catalysed by ribonucleoside-diphosphate reductase alpha chain: nrdA; ribonucleoside-diphosphate reductase beta chain: grxC.
6. dCDP => dCTP. ATP + dCDP <=> ADP + dCTP (R02326, EC 2.7.4.6). Catalysed by nucleoside-diphosphate kinase: ndk.
7. New starting compound: UDP => dUDP. dUDP + Thioredoxin disulfide + H2O <=> Thioredoxin + UDP (R02018, EC 1.17.4.1). Catalysed by ribonucleoside-diphosphate reductase alpha chain: nrdA; ribonucleoside-diphosphate reductase beta chain: grxC.
8. dUDP => dUTP. ATP + dUDP <=> ADP + dUTP (R02331, EC 2.7.4.6). Catalysed by nucleoside-diphosphate kinase: ndk.

[Further reactions]
* Adenosine => Inosine. Adenosine + H2O <=> Inosine + Ammonia (R01560, EC 3.5.4.4). Catalysed by purine-nucleoside/S-methyl-5'-thioadenosine phosphorylase / adenosine deaminase: FTV_0568.
* Inosine <=> Hypoxanthine. Inosine + Orthophosphate <=> Hypoxanthine + alpha-D-Ribose 1-phosphate (R01863, EC 2.4.2.1). Catalysed by purine-nucleoside phosphorylase: deoD (FTV_0723); purine-nucleoside/S-methyl-5'-thioadenosine phosphorylase / adenosine deaminase: FTV_0568.
* Guanosine <=> Guanine. Guanosine + Orthophosphate <=> Guanine + alpha-D-Ribose 1-phosphate (R02147, EC 2.4.2.1). Catalysed by purine-nucleoside phosphorylase: deoD; purine-nucleoside/S-methyl-5'-thioadenosine phosphorylase / adenosine deaminase: FTV_0568.
* D-Ribose 5-phosphate => 5-Phospho-alpha-D-ribose 1-diphosphate. ATP + D-Ribose 5-phosphate <=> AMP + 5-Phospho-alpha-D-ribose 1-diphosphate (R01049, EC 2.7.6.1). Catalysed by ribose-phosphate pyrophosphokinase: prsA (FTV_0633).
* 1-(5'-Phosphoribosyl)-5-amino-4-imidazolecarboxamide <=> 5-Amino-4-imidazolecarboxyamide. 1-(5'-Phosphoribosyl)-5-amino-4-imidazolecarboxamide + Diphosphate <=> 5-Amino-4-imidazolecarboxyamide + 5-Phospho-alpha-D-ribose 1-diphosphate (R04378, EC 2.4.2.7). Catalysed by adenine phosphoribosyltransferase: apt (FTV_0074).
* Adenine => Hypoxanthine. Adenine + H2O <=> Hypoxanthine + Ammonia (R01244, EC 3.5.4.2). Catalysed by adenine deaminase: add1 (FTV_0893).
* Hypoxanthine => IMP. IMP + Diphosphate <=> Hypoxanthine + 5-Phospho-alpha-D-ribose 1-diphosphate (R01132, EC 2.4.2.8). Catalysed by hypoxanthine phosphoribosyltransferase: hpt (FTV_0192).
* Adenine <=> Deoxyadenosine. Deoxyadenosine + Orthophosphate <=> Adenine + 2-Deoxy-D-ribose 1-phosphate (R02557, EC 2.4.2.1). Catalysed by purine-nucleoside phosphorylase: deoD.
* dAMP <=> dADP. ATP + dAMP <=> ADP + dADP (R01547, EC 2.7.4.3). Catalysed by adenylate kinase: adk.
* Deoxyinosine <=> Hypoxanthine. Deoxyinosine + Orthophosphate <=> Hypoxanthine + 2-Deoxy-D-ribose 1-phosphate (R02748, EC 2.4.2.1). Catalysed by purine-nucleoside phosphorylase: deoD.
* AMP <=> Adenine. AMP + Diphosphate <=> Adenine + 5-Phospho-alpha-D-ribose 1-diphosphate (R00190, EC 2.4.2.7). Catalysed by adenine phosphoribosyltransferase: apt.
* Adenosine <=> Adenine. Adenosine + Orthophosphate <=> Adenine + alpha-D-Ribose 1-phosphate (R01561, EC 2.4.2.1). Catalysed by purine-nucleoside phosphorylase: deoD; purine-nucleoside/S-methyl-5'-thioadenosine phosphorylase / adenosine deaminase: FTV_0568.
* Xanthine => Xanthosine 5'-phosphate. Xanthosine 5'-phosphate + Diphosphate <=> Xanthine + 5-Phospho-alpha-D-ribose 1-diphosphate (R02142, EC 2.4.2.8). Catalysed by hypoxanthine phosphoribosyltransferase: hpt.
* Xanthosine <=> Xanthine. Xanthosine + Orthophosphate <=> Xanthine + alpha-D-Ribose 1-phosphate (R02297, EC 2.4.2.1). Catalysed by purine-nucleoside phosphorylase: deoD.
* P1,P4-Bis(5'-adenosyl)tetraphosphate => ADP. P1,P4-Bis(5'-adenosyl)tetraphosphate + H2O <=> 2 ADP (R00125, EC 3.6.1.41). Catalysed by bis(5'-nucleosyl)-tetraphosphatase (symmetrical): apaH (FTV_0437).
* Guanine => GMP. GMP + Diphosphate <=> Guanine + 5-Phospho-alpha-D-ribose 1-diphosphate (R01229, EC 2.4.2.8). Catalysed by hypoxanthine phosphoribosyltransferase: hpt.
* dGTP => dGMP. dGTP + H2O <=> dGMP + Diphosphate (R01855, EC 3.6.1.-). Catalysed by XTP/dITP diphosphohydrolase: FTV_1488.
* dGMP <=> dGDP. ATP + dGMP <=> ADP + dGDP (R02090, EC 2.7.4.8). Catalysed by guanylate kinase: gmk.
* N6-Succino-2-amino-2'-deoxyadenylate => dZMP. N6-Succino-2-amino-2'-deoxyadenylate <=> dZMP + Fumarate (R12851, EC 4.3.2.2). Catalysed by adenylosuccinate lyase: purB.
* dZMP => dZDP. dZMP + ATP <=> dZDP + ADP (R12852, EC 2.7.4.8). Catalysed by guanylate kinase: gmk.
* dZDP => dZTP. dZDP + ATP <=> dZTP + ADP (R12853, EC 2.7.4.6). Catalysed by nucleoside-diphosphate kinase: ndk.
* Deoxyguanosine <=> Guanine. Deoxyguanosine + Orthophosphate <=> Guanine + 2-Deoxy-D-ribose 1-phosphate (R01969, EC 2.4.2.1). Catalysed by purine-nucleoside phosphorylase: deoD.
* dGTP => Deoxyguanosine. dGTP + H2O <=> Deoxyguanosine + Triphosphate (R01856, EC 3.1.5.1). Catalysed by dGTPase: dgt (FTV_0678).
* GTP => Guanosine 3'-diphosphate 5'-triphosphate. ATP + GTP <=> AMP + Guanosine 3'-diphosphate 5'-triphosphate (R00429, EC 2.7.6.5). Catalysed by GTP pyrophosphokinase: relA (FTV_1439); GTP diphosphokinase / guanosine-3',5'-bis(diphosphate) 3'-diphosphatase: spoT (FTV_0764).
* Guanosine 3'-diphosphate 5'-triphosphate <=> Guanosine 3',5'-bis(diphosphate). Guanosine 3'-diphosphate 5'-triphosphate + H2O <=> Guanosine 3',5'-bis(diphosphate) + Orthophosphate (R03409, EC 3.6.1.11, 3.6.1.40). Catalysed by exopolyphosphatase / guanosine-5'-triphosphate,3'-diphosphate pyrophosphatase: ppx (FTV_1379).
* Guanosine 3',5'-bis(diphosphate) <=> GDP. Guanosine 3',5'-bis(diphosphate) + H2O <=> GDP + Diphosphate (R00336, EC 3.1.7.2). Catalysed by GTP diphosphokinase / guanosine-3',5'-bis(diphosphate) 3'-diphosphatase: spoT.
* IDP <=> ITP. ATP + IDP <=> ADP + ITP (R00722, EC 2.7.4.6). Catalysed by nucleoside-diphosphate kinase: ndk.
* ITP => IMP. ITP + H2O <=> IMP + Diphosphate (R00720, EC 3.6.1.66). Catalysed by XTP/dITP diphosphohydrolase: FTV_1488.
* alpha-D-Ribose 1-phosphate <=> D-Ribose 5-phosphate (R01057, EC 5.4.2.2, 5.4.2.7). Catalysed by phosphoglucomutase: pgm (FTV_0384); phosphopentomutase: deoB (FTV_0105).
* XTP => Xanthosine 5'-phosphate. XTP + H2O <=> Xanthosine 5'-phosphate + Diphosphate (R02720, EC 3.6.1.66). Catalysed by XTP/dITP diphosphohydrolase: FTV_1488.
* dIDP <=> dITP. ATP + dIDP <=> ADP + dITP (R03530, EC 2.7.4.6). Catalysed by nucleoside-diphosphate kinase: ndk.
* dITP => 2'-Deoxyinosine 5'-phosphate. dITP + H2O <=> 2'-Deoxyinosine 5'-phosphate + Diphosphate (R03531, EC 3.6.1.66). Catalysed by XTP/dITP diphosphohydrolase: FTV_1488.
* Sulfate => Adenylyl sulfate. ATP + Sulfate <=> Diphosphate + Adenylyl sulfate (R00529, EC 2.7.7.4). Catalysed by sulfate adenylyltransferase subunit 1: cysN (FTV_1006).

[Modules complete in this genome]
* De novo purine biosynthesis, PRPP + glutamine => IMP (M00048)
* Adenine ribonucleotide biosynthesis, IMP => ADP,ATP (M00049)
* Guanine ribonucleotide biosynthesis, IMP => GDP,GTP (M00050)
* Deoxyribonucleotide biosynthesis, ADP/GDP/CDP/UDP => dATP/dGTP/dCTP/dUTP (M00053)
* PRPP biosynthesis, ribose-5P => PRPP (M00005)
